Biosynthesis of amino acids - Limosilactobacillus mucosae
KEGG pathway lmu01230
Organism: Limosilactobacillus mucosae (Prokaryotes > Bacteria > Bacilli > Limosilactobacillus)
Genes are placed on KEGG's reference pathway by orthology. The organism may not use every step.
Class: Pathway map

Histidine biosynthesis, PRPP => histidine (module M00026, complete in this genome)
Step 1: 5-Phospho-alpha-D-ribose 1-diphosphate => 1-(5-Phospho-D-ribosyl)-ATP. 1-(5-Phospho-D-ribosyl)-ATP + Diphosphate <=> ATP + 5-Phospho-alpha-D-ribose 1-diphosphate (R01071, EC 2.4.2.17). Catalysed by ATP phosphoribosyltransferase: LBLM1_07620; ATP phosphoribosyltransferase regulatory subunit: LBLM1_07625.
Step 2: 1-(5-Phospho-D-ribosyl)-ATP => Phosphoribosyl-AMP. 1-(5-Phospho-D-ribosyl)-ATP + H2O <=> Phosphoribosyl-AMP + Diphosphate (R04035, EC 3.6.1.31). Catalysed by phosphoribosyl-ATP pyrophosphohydrolase: LBLM1_07585.
Step 3: Phosphoribosyl-AMP => 5-(5-Phospho-D-ribosylaminoformimino)-1-(5-phosphoribosyl)-imidazole-4-carboxamide. Phosphoribosyl-AMP + H2O <=> 5-(5-Phospho-D-ribosylaminoformimino)-1-(5-phosphoribosyl)-imidazole-4-carboxamide (R04037, EC 3.5.4.19). Catalysed by phosphoribosyl-AMP cyclohydrolase: LBLM1_07590.
Step 4: 5-(5-Phospho-D-ribosylaminoformimino)-1-(5-phosphoribosyl)-imidazole-4-carboxamide <=> N-(5'-Phospho-D-1'-ribulosylformimino)-5-amino-1-(5''-phospho-D-ribosyl)-4-imidazolecarboxamide (R04640, EC 5.3.1.16). Catalysed by phosphoribosylformimino-5-aminoimidazole carboxamide ribotide isomerase: LBLM1_07600.
Step 5: N-(5'-Phospho-D-1'-ribulosylformimino)-5-amino-1-(5''-phospho-D-ribosyl)-4-imidazolecarboxamide => D-erythro-1-(Imidazol-4-yl)glycerol 3-phosphate. N-(5'-Phospho-D-1'-ribulosylformimino)-5-amino-1-(5''-phospho-D-ribosyl)-4-imidazolecarboxamide + L-Glutamine <=> D-erythro-1-(Imidazol-4-yl)glycerol 3-phosphate + 1-(5'-Phosphoribosyl)-5-amino-4-imidazolecarboxamide + L-Glutamate (R04558, EC 4.3.2.10). Catalysed by imidazole glycerol-phosphate synthase subunit HisF: LBLM1_07595; imidazole glycerol-phosphate synthase subunit HisH: hisH (LBLM1_07605).
Step 6: D-erythro-1-(Imidazol-4-yl)glycerol 3-phosphate => 3-(Imidazol-4-yl)-2-oxopropyl phosphate. D-erythro-1-(Imidazol-4-yl)glycerol 3-phosphate <=> 3-(Imidazol-4-yl)-2-oxopropyl phosphate + H2O (R03457, EC 4.2.1.19). Catalysed by imidazoleglycerol-phosphate dehydratase: hisB (LBLM1_07610).
Step 7: 3-(Imidazol-4-yl)-2-oxopropyl phosphate => L-Histidinol phosphate. L-Histidinol phosphate + 2-Oxoglutarate <=> 3-(Imidazol-4-yl)-2-oxopropyl phosphate + L-Glutamate (R03243, EC 2.6.1.9). Catalysed by histidinol-phosphate aminotransferase: LBLM1_07580.
Step 8: L-Histidinol phosphate => L-Histidinol. L-Histidinol phosphate + H2O <=> L-Histidinol + Orthophosphate (R03013, EC 3.1.3.15). Catalysed by histidinol-phosphatase (PHP family): LBLM1_07630.
Step 9: L-Histidinol => L-Histidinal. L-Histidinol + NAD+ <=> L-Histidinal + NADH + H+ (R03012, EC 1.1.1.23). Catalysed by histidinol dehydrogenase: LBLM1_07615.
Step 10: L-Histidinal => L-Histidine. L-Histidinal + H2O + NAD+ <=> L-Histidine + NADH + H+ (R01163, EC 1.1.1.23). Catalysed by histidinol dehydrogenase: LBLM1_07615.

Glycolysis, core module involving three-carbon compounds (module M00002, complete in this genome)
Step 1: Glycerone phosphate <=> D-Glyceraldehyde 3-phosphate. D-Glyceraldehyde 3-phosphate <=> Glycerone phosphate (R01015, EC 5.3.1.1). Catalysed by triosephosphate isomerase (TIM): LBLM1_09110.
Step 2: D-Glyceraldehyde 3-phosphate <=> 3-Phospho-D-glyceroyl phosphate. D-Glyceraldehyde 3-phosphate + Orthophosphate + NAD+ <=> 3-Phospho-D-glyceroyl phosphate + NADH + H+ (R01061, EC 1.2.1.12). Catalysed by glyceraldehyde 3-phosphate dehydrogenase (phosphorylating): LBLM1_09120.
Step 3: 3-Phospho-D-glyceroyl phosphate <=> 3-Phospho-D-glycerate. ATP + 3-Phospho-D-glycerate <=> ADP + 3-Phospho-D-glyceroyl phosphate (R01512, EC 2.7.2.3). Catalysed by phosphoglycerate kinase: LBLM1_09115.
Step 4: 3-Phospho-D-glycerate <=> 2-Phospho-D-glycerate. 2-Phospho-D-glycerate <=> 3-Phospho-D-glycerate (R01518, EC 5.4.2.11). Catalysed by 2,3-bisphosphoglycerate-dependent phosphoglycerate mutase: LBLM1_09655, gpmA (LBLM1_10200).
Step 5: 2-Phospho-D-glycerate <=> Phosphoenolpyruvate. 2-Phospho-D-glycerate <=> Phosphoenolpyruvate + H2O (R00658, EC 4.2.1.11). Catalysed by enolase 1/2/3: eno (LBLM1_09105).
Step 6: Phosphoenolpyruvate => Pyruvate. ATP + Pyruvate <=> ADP + Phosphoenolpyruvate (R00200, EC 2.7.1.40). Catalysed by pyruvate kinase: LBLM1_06710.

Ornithine biosynthesis, glutamate => ornithine (module M00028, complete in this genome)
Step 1: L-Glutamate => N-Acetyl-L-glutamate. Acetyl-CoA + L-Glutamate <=> CoA + N-Acetyl-L-glutamate (R00259, EC 2.3.1.1). Catalysed by glutamate N-acetyltransferase / amino-acid N-acetyltransferase: LBLM1_02325.
Step 2: N-Acetyl-L-glutamate => N-Acetyl-L-glutamate 5-phosphate. ATP + N-Acetyl-L-glutamate <=> ADP + N-Acetyl-L-glutamate 5-phosphate (R02649, EC 2.7.2.8). Catalysed by acetylglutamate kinase: LBLM1_02330.
Step 3: N-Acetyl-L-glutamate 5-phosphate => N-Acetyl-L-glutamate 5-semialdehyde. N-Acetyl-L-glutamate 5-semialdehyde + Orthophosphate + NADP+ <=> N-Acetyl-L-glutamate 5-phosphate + NADPH + H+ (R03443, EC 1.2.1.38). Catalysed by N-acetyl-gamma-glutamyl-phosphate reductase: LBLM1_02320.
Step 4: N-Acetyl-L-glutamate 5-semialdehyde => N-Acetylornithine. N-Acetylornithine + 2-Oxoglutarate <=> N-Acetyl-L-glutamate 5-semialdehyde + L-Glutamate (R02283, EC 2.6.1.11). Catalysed by acetylornithine/N-succinyldiaminopimelate aminotransferase: argD (LBLM1_02335).
Step 5: N-Acetylornithine => L-Ornithine. N-Acetylornithine + L-Glutamate <=> L-Ornithine + N-Acetyl-L-glutamate (R02282, EC 2.3.1.35). Catalysed by glutamate N-acetyltransferase / amino-acid N-acetyltransferase: LBLM1_02325.

Pentose phosphate pathway, non-oxidative phase, fructose-6P => ribose-5P (module M00007, complete in this genome)
Step 1: D-Fructose 6-phosphate + D-Glyceraldehyde 3-phosphate <=> D-Erythrose 4-phosphate + D-Xylulose 5-phosphate (R01067, EC 2.2.1.1). Catalysed by transketolase: LBLM1_08470.
Step 2: D-Erythrose 4-phosphate + D-Fructose 6-phosphate <=> Sedoheptulose 7-phosphate + D-Glyceraldehyde 3-phosphate. Sedoheptulose 7-phosphate + D-Glyceraldehyde 3-phosphate <=> D-Erythrose 4-phosphate + D-Fructose 6-phosphate (R08575, EC 2.2.1.2). Catalysed by transaldolase: LBLM1_08475.
Step 3: Sedoheptulose 7-phosphate + D-Glyceraldehyde 3-phosphate <=> D-Ribose 5-phosphate + D-Xylulose 5-phosphate (R01641, EC 2.2.1.1). Catalysed by transketolase: LBLM1_08470.
Step 4: D-Xylulose 5-phosphate <=> D-Ribulose 5-phosphate. D-Ribulose 5-phosphate <=> D-Xylulose 5-phosphate (R01529, EC 5.1.3.1). Catalysed by ribulose-phosphate 3-epimerase: LBLM1_03640.
Step 5: D-Ribulose 5-phosphate <=> D-Ribose 5-phosphate. D-Ribose 5-phosphate <=> D-Ribulose 5-phosphate (R01056, EC 5.3.1.6). Catalysed by ribose 5-phosphate isomerase A: LBLM1_09640.

Proline biosynthesis, glutamate => proline (module M00015, complete in this genome)
Step 1: L-Glutamate => L-Glutamyl 5-phosphate. ATP + L-Glutamate <=> ADP + L-Glutamyl 5-phosphate (R00239, EC 2.7.2.11). Catalysed by glutamate 5-kinase: LBLM1_06385.
Step 2: L-Glutamyl 5-phosphate => L-Glutamate 5-semialdehyde. L-Glutamate 5-semialdehyde + Orthophosphate + NADP+ <=> L-Glutamyl 5-phosphate + NADPH + H+ (R03313, EC 1.2.1.41). Catalysed by glutamate-5-semialdehyde dehydrogenase: proA (LBLM1_06380).
Step 3: L-Glutamate 5-semialdehyde => (S)-1-Pyrroline-5-carboxylate. L-Glutamate 5-semialdehyde <=> (S)-1-Pyrroline-5-carboxylate + H2O (R03314). Non-enzymatic.
Step 4: (S)-1-Pyrroline-5-carboxylate => L-Proline. L-Proline + NADP+ <=> (S)-1-Pyrroline-5-carboxylate + NADPH + H+ (R01251, EC 1.5.1.2). Catalysed by pyrroline-5-carboxylate reductase: LBLM1_01830.

Pentose phosphate pathway, archaea, fructose-6P => ribose-5P (module M00580, complete in this genome)
Step 1: D-Fructose 6-phosphate <=> D-arabino-Hex-3-ulose 6-phosphate. D-arabino-Hex-3-ulose 6-phosphate <=> D-Fructose 6-phosphate (R05339, EC 5.3.1.27). Catalysed by 6-phospho-3-hexuloisomerase: LBLM1_00430.
Step 2: D-arabino-Hex-3-ulose 6-phosphate <=> D-Ribulose 5-phosphate. D-Ribulose 5-phosphate + Formaldehyde <=> D-arabino-Hex-3-ulose 6-phosphate (R05338, EC 4.1.2.43). Catalysed by 3-hexulose-6-phosphate synthase: LBLM1_00435.
Step 3: D-Ribulose 5-phosphate <=> D-Ribose 5-phosphate. Reaction R01056 (LBLM1_09640), as in step 5 of module M00007.

Arginine biosynthesis, ornithine => arginine (module M00844, complete in this genome)
Step 1: Carbamoyl phosphate + L-Ornithine => L-Citrulline. Carbamoyl phosphate + L-Ornithine <=> Orthophosphate + L-Citrulline (R01398, EC 2.1.3.3). Catalysed by ornithine carbamoyltransferase: LBLM1_10655.
Step 2: L-Citrulline + L-Aspartate => N-(L-Arginino)succinate. ATP + L-Citrulline + L-Aspartate <=> AMP + Diphosphate + N-(L-Arginino)succinate (R01954, EC 6.3.4.5). Catalysed by argininosuccinate synthase: LBLM1_10690.
Step 3: N-(L-Arginino)succinate => L-Arginine + Fumarate. N-(L-Arginino)succinate <=> Fumarate + L-Arginine (R01086, EC 4.3.2.1). Catalysed by argininosuccinate lyase: LBLM1_10695.

Cysteine biosynthesis, serine => cysteine (module M00021, complete in this genome)
Step 1: L-Serine => O-Acetyl-L-serine. L-Serine + Acetyl-CoA <=> O-Acetyl-L-serine + CoA (R00586, EC 2.3.1.30). Catalysed by serine O-acetyltransferase: LBLM1_03445.
Step 2: O-Acetyl-L-serine + Hydrogen sulfide => L-Cysteine. O-Acetyl-L-serine + Hydrogen sulfide <=> L-Cysteine + Acetate (R00897, EC 2.5.1.47). Catalysed by cysteine synthase: LBLM1_03440.

Lysine biosynthesis, acetyl-DAP pathway, aspartate => lysine (module M00525, partly present)
Step 1: L-Aspartate => 4-Phospho-L-aspartate. ATP + L-Aspartate <=> ADP + 4-Phospho-L-aspartate (R00480, EC 2.7.2.4). Catalysed by aspartate kinase: LBLM1_06840.
Step 2: 4-Phospho-L-aspartate => L-Aspartate 4-semialdehyde. Reaction R02291. No gene is listed for this step.
Step 3: L-Aspartate 4-semialdehyde => (2S,4S)-4-Hydroxy-2,3,4,5-tetrahydrodipicolinate. L-Aspartate 4-semialdehyde + Pyruvate <=> (2S,4S)-4-Hydroxy-2,3,4,5-tetrahydrodipicolinate + H2O (R10147, EC 4.3.3.7). Catalysed by 4-hydroxy-tetrahydrodipicolinate synthase: LBLM1_06820.
Step 4: (2S,4S)-4-Hydroxy-2,3,4,5-tetrahydrodipicolinate => 2,3,4,5-Tetrahydrodipicolinate. 2,3,4,5-Tetrahydrodipicolinate + NAD+ + H2O <=> (2S,4S)-4-Hydroxy-2,3,4,5-tetrahydrodipicolinate + NADH + H+ (R04198, EC 1.17.1.8). Catalysed by 4-hydroxy-tetrahydrodipicolinate reductase: LBLM1_06815. Alternatively: 2,3,4,5-Tetrahydrodipicolinate + NADP+ + H2O <=> (2S,4S)-4-Hydroxy-2,3,4,5-tetrahydrodipicolinate + NADPH + H+ (R04199, EC 1.17.1.8). Catalysed by 4-hydroxy-tetrahydrodipicolinate reductase: LBLM1_06815.
Step 5: 2,3,4,5-Tetrahydrodipicolinate => N-Acetyl-L-2-amino-6-oxopimelate. 2,3,4,5-Tetrahydrodipicolinate + Acetyl-CoA + H2O <=> N-Acetyl-L-2-amino-6-oxopimelate + CoA (R04364, EC 2.3.1.89). Catalysed by tetrahydrodipicolinate N-acetyltransferase: LBLM1_06830.
Step 6: N-Acetyl-L-2-amino-6-oxopimelate => N6-Acetyl-LL-2,6-diaminoheptanedioate. N6-Acetyl-LL-2,6-diaminoheptanedioate + 2-Oxoglutarate <=> N-Acetyl-L-2-amino-6-oxopimelate + L-Glutamate (R04467, EC 2.6.1.-). Catalysed by aminotransferase: LBLM1_03560, LBLM1_06810.
Step 7: N6-Acetyl-LL-2,6-diaminoheptanedioate => LL-2,6-Diaminoheptanedioate. N6-Acetyl-LL-2,6-diaminoheptanedioate + H2O <=> Acetate + LL-2,6-Diaminoheptanedioate (R02733, EC 3.5.1.47). Catalysed by N-acetyldiaminopimelate deacetylase: LBLM1_06825.
Step 8: LL-2,6-Diaminoheptanedioate <=> meso-2,6-Diaminoheptanedioate (R02735, EC 5.1.1.7). Catalysed by diaminopimelate epimerase: LBLM1_06845.
Step 9: meso-2,6-Diaminoheptanedioate => L-Lysine. meso-2,6-Diaminoheptanedioate <=> L-Lysine + CO2 (R00451, EC 4.1.1.20). Catalysed by diaminopimelate decarboxylase: LBLM1_06835.

Lysine biosynthesis, succinyl-DAP pathway, aspartate => lysine (module M00016, partly present)
Step 1: L-Aspartate => 4-Phospho-L-aspartate. Reaction R00480 (LBLM1_06840), as in step 1 of module M00525.
Step 2: 4-Phospho-L-aspartate => L-Aspartate 4-semialdehyde. Reaction R02291. No gene is listed for this step.
Step 3: L-Aspartate 4-semialdehyde => (2S,4S)-4-Hydroxy-2,3,4,5-tetrahydrodipicolinate. Reaction R10147 (LBLM1_06820), as in step 3 of module M00525.
Step 4: (2S,4S)-4-Hydroxy-2,3,4,5-tetrahydrodipicolinate => 2,3,4,5-Tetrahydrodipicolinate. Reaction R04198 (LBLM1_06815), as in step 4 of module M00525. Alternatively: Reaction R04199 (LBLM1_06815), as in step 4 of module M00525.
Step 5: 2,3,4,5-Tetrahydrodipicolinate => N-Succinyl-2-L-amino-6-oxoheptanedioate. Reaction R04365. No gene is listed for this step.
Step 6: N-Succinyl-2-L-amino-6-oxoheptanedioate => N-Succinyl-LL-2,6-diaminoheptanedioate. N-Succinyl-LL-2,6-diaminoheptanedioate + 2-Oxoglutarate <=> N-Succinyl-2-L-amino-6-oxoheptanedioate + L-Glutamate (R04475, EC 2.6.1.17). Catalysed by acetylornithine/N-succinyldiaminopimelate aminotransferase: argD.
Step 7: N-Succinyl-LL-2,6-diaminoheptanedioate => LL-2,6-Diaminoheptanedioate. N-Succinyl-LL-2,6-diaminoheptanedioate + H2O <=> Succinate + LL-2,6-Diaminoheptanedioate (R02734, EC 3.5.1.18). Catalysed by succinyl-diaminopimelate desuccinylase: LBLM1_02350, LBLM1_04895, LBLM1_08525, LBLM1_10210.
Step 8: LL-2,6-Diaminoheptanedioate => meso-2,6-Diaminoheptanedioate. Reaction R02735 (LBLM1_06845), as in step 8 of module M00525.
Step 9: meso-2,6-Diaminoheptanedioate => L-Lysine. Reaction R00451 (LBLM1_06835), as in step 9 of module M00525.

Shikimate pathway, phosphoenolpyruvate + erythrose-4P => chorismate (module M00022, partly present)
Step 1: Phosphoenolpyruvate + D-Erythrose 4-phosphate => 2-Dehydro-3-deoxy-D-arabino-heptonate 7-phosphate. Phosphoenolpyruvate + D-Erythrose 4-phosphate + H2O <=> 2-Dehydro-3-deoxy-D-arabino-heptonate 7-phosphate + Orthophosphate (R01826, EC 2.5.1.54). Catalysed by 3-deoxy-7-phosphoheptulonate synthase: LBLM1_08885.
Step 2: 2-Dehydro-3-deoxy-D-arabino-heptonate 7-phosphate => 3-Dehydroquinate. 2-Dehydro-3-deoxy-D-arabino-heptonate 7-phosphate <=> 3-Dehydroquinate + Orthophosphate (R03083, EC 4.2.3.4). Catalysed by 3-dehydroquinate synthase: LBLM1_08890.
Step 3: 3-Dehydroquinate => 3-Dehydroshikimate. 3-Dehydroquinate <=> 3-Dehydroshikimate + H2O (R03084, EC 4.2.1.10). Catalysed by 3-dehydroquinate dehydratase I: LBLM1_09155.
Step 4: 3-Dehydroshikimate => Shikimate. Reaction R02413. No gene is listed for this step.
Step 5: Shikimate => Shikimate 3-phosphate. ATP + Shikimate <=> ADP + Shikimate 3-phosphate (R02412, EC 2.7.1.71). Catalysed by shikimate kinase: LBLM1_04955, LBLM1_05200.
Step 6: Shikimate 3-phosphate => 5-O-(1-Carboxyvinyl)-3-phosphoshikimate. Phosphoenolpyruvate + Shikimate 3-phosphate <=> Orthophosphate + 5-O-(1-Carboxyvinyl)-3-phosphoshikimate (R03460, EC 2.5.1.19). Catalysed by 3-phosphoshikimate 1-carboxyvinyltransferase: LBLM1_05190.
Step 7: 5-O-(1-Carboxyvinyl)-3-phosphoshikimate => Chorismate. 5-O-(1-Carboxyvinyl)-3-phosphoshikimate <=> Chorismate + Orthophosphate (R01714, EC 4.2.3.5). Catalysed by chorismate synthase: LBLM1_05185.

Methionine biosynthesis, aspartate => homoserine => methionine (module M00017, partly present)
Step 1: L-Aspartate => 4-Phospho-L-aspartate. Reaction R00480 (LBLM1_06840), as in step 1 of module M00525.
Step 2: 4-Phospho-L-aspartate => L-Aspartate 4-semialdehyde. Reaction R02291. No gene is listed for this step.
Step 3: L-Aspartate 4-semialdehyde => L-Homoserine. L-Homoserine + NAD+ <=> L-Aspartate 4-semialdehyde + NADH + H+ (R01773, EC 1.1.1.3). Catalysed by homoserine dehydrogenase: LBLM1_05165. Alternatively: L-Homoserine + NADP+ <=> L-Aspartate 4-semialdehyde + NADPH + H+ (R01775, EC 1.1.1.3). Catalysed by homoserine dehydrogenase: LBLM1_05165.
Step 4: L-Homoserine => O-Succinyl-L-homoserine. Reaction R01777. No gene is listed for this step.
Step 5: O-Succinyl-L-homoserine => L-Cystathionine. O-Succinyl-L-homoserine + L-Cysteine <=> L-Cystathionine + Succinate (R03260, EC 2.5.1.48). Catalysed by cystathionine gamma-synthase: LBLM1_02440.
Step 6: From the product of step 3: L-Homoserine => O-Phospho-L-homoserine. ATP + L-Homoserine <=> ADP + O-Phospho-L-homoserine (R01771, EC 2.7.1.39). Catalysed by homoserine kinase: LBLM1_05170.
Step 7: O-Phospho-L-homoserine => L-Cystathionine. Reaction R13363. No gene is listed for this step.
Step 8: L-Cystathionine => L-Homocysteine. L-Cystathionine + H2O <=> L-Homocysteine + Ammonia + Pyruvate (R01286, EC 4.4.1.13). Catalysed by cysteine-S-conjugate beta-lyase: LBLM1_02435.
Step 9: L-Homocysteine => L-Methionine. Reaction R00946 or R04405. No gene is listed for this step.

Phenylalanine biosynthesis, chorismate => phenylpyruvate => phenylalanine (module M00024, partly present)
Step 1: Chorismate <=> Prephenate (R01715, EC 5.4.99.5). Catalysed by chorismate mutase: LBLM1_05180; chorismate mutase / prephenate dehydratase: LBLM1_01035.
Step 2: Prephenate => Phenylpyruvate. Prephenate <=> Phenylpyruvate + H2O + CO2 (R01373, EC 4.2.1.51). Catalysed by chorismate mutase / prephenate dehydratase: LBLM1_01035.
Step 3: Phenylpyruvate => L-Phenylalanine. L-Phenylalanine + 2-Oxoglutarate <=> Phenylpyruvate + L-Glutamate (R00694, EC 2.6.1.9). Catalysed by histidinol-phosphate aminotransferase: LBLM1_07580.

Cysteine biosynthesis, methionine => cysteine (module M00609, partly present)
Step 1: L-Methionine => S-Adenosyl-L-methionine. Orthophosphate + Diphosphate + S-Adenosyl-L-methionine <=> ATP + L-Methionine + H2O (R00177, EC 2.5.1.6). Catalysed by S-adenosylmethionine synthetase: LBLM1_02390.
Step 2: S-Adenosyl-L-methionine => S-Adenosyl-L-homocysteine. Reaction R10404. No gene is listed for this step.
Step 3: S-Adenosyl-L-homocysteine => S-Ribosyl-L-homocysteine. S-Adenosyl-L-homocysteine + H2O <=> S-Ribosyl-L-homocysteine + Adenine (R00194, EC 3.2.2.9). Catalysed by adenosylhomocysteine nucleosidase: LBLM1_07855.
Step 4: S-Ribosyl-L-homocysteine => L-Homocysteine. S-Ribosyl-L-homocysteine <=> (S)-4,5-Dihydroxypentane-2,3-dione + L-Homocysteine (R01291, EC 4.4.1.21). Catalysed by S-ribosylhomocysteine lyase: LBLM1_01265.
Step 5: L-Homocysteine => L-Cystathionine. Reaction R10305. No gene is listed for this step.
Step 6: L-Cystathionine => L-Cysteine. Reaction R01001. No gene is listed for this step.

Serine biosynthesis, glycerate-3P => serine (module M00020, partly present)
Step 1: 3-Phospho-D-glycerate <=> 3-Phosphonooxypyruvate. 3-Phospho-D-glycerate + NAD+ <=> 3-Phosphonooxypyruvate + NADH + H+ (R01513, EC 1.1.1.95). Catalysed by D-3-phosphoglycerate dehydrogenase / 2-oxoglutarate reductase: LBLM1_05030, LBLM1_07325.
Step 2: 3-Phosphonooxypyruvate <=> O-Phospho-L-serine. O-Phospho-L-serine + 2-Oxoglutarate <=> 3-Phosphonooxypyruvate + L-Glutamate (R04173, EC 2.6.1.52). Catalysed by phosphoserine aminotransferase: LBLM1_07320.
Step 3: O-Phospho-L-serine => L-Serine. Reaction R00582. No gene is listed for this step.

Further reactions
  O-Phospho-L-homoserine => L-Threonine. O-Phospho-L-homoserine + H2O <=> L-Threonine + Orthophosphate (R01466, EC 4.2.3.1). Catalysed by threonine synthase: LBLM1_05160.
  3-(4-Hydroxyphenyl)pyruvate => L-Tyrosine. L-Tyrosine + 2-Oxoglutarate <=> 3-(4-Hydroxyphenyl)pyruvate + L-Glutamate (R00734, EC 2.6.1.9). Catalysed by histidinol-phosphate aminotransferase: LBLM1_07580.
  Isocitrate => 2-Oxoglutarate. Isocitrate + NADP+ <=> 2-Oxoglutarate + CO2 + NADPH + H+ (R00267, EC 1.1.1.42). Catalysed by isocitrate dehydrogenase: LBLM1_04945.
  L-Arogenate => L-Phenylalanine. L-Arogenate <=> L-Phenylalanine + H2O + CO2 (R00691, EC 4.2.1.51). Catalysed by chorismate mutase / prephenate dehydratase: LBLM1_01035.
  D-Ribose 5-phosphate => 5-Phospho-alpha-D-ribose 1-diphosphate. ATP + D-Ribose 5-phosphate <=> AMP + 5-Phospho-alpha-D-ribose 1-diphosphate (R01049, EC 2.7.6.1). Catalysed by ribose-phosphate pyrophosphokinase: LBLM1_07820, LBLM1_10000.
  Pyruvate => Oxaloacetate. ATP + Pyruvate + HCO3- <=> ADP + Orthophosphate + Oxaloacetate (R00344, EC 6.4.1.1). Catalysed by pyruvate carboxylase: LBLM1_09350.
  L-Aspartate => L-Asparagine. ATP + L-Aspartate + Ammonia <=> AMP + Diphosphate + L-Asparagine (R00483, EC 6.3.1.1). Catalysed by aspartate--ammonia ligase: LBLM1_04675.
  L-Aspartate => L-Asparagine. ATP + L-Aspartate + L-Glutamine + H2O <=> AMP + Diphosphate + L-Asparagine + L-Glutamate (R00578, EC 6.3.5.4). Catalysed by asparagine synthase (glutamine-hydrolysing): LBLM1_00045, LBLM1_01985.
  L-Glutamate => L-Glutamine. ATP + L-Glutamate + Ammonia <=> ADP + Orthophosphate + L-Glutamine (R00253, EC 6.3.1.2). Catalysed by glutamine synthetase: LBLM1_03235.
  L-Threonine <=> Glycine. L-Threonine <=> Glycine + Acetaldehyde (R00751, EC 4.1.2.48). Catalysed by threonine aldolase: LBLM1_05495.
  (S)-1-Pyrroline-5-carboxylate => L-Proline. L-Proline + NAD+ <=> (S)-1-Pyrroline-5-carboxylate + NADH + H+ (R01248, EC 1.5.1.2). Catalysed by pyrroline-5-carboxylate reductase: LBLM1_01830.
  O-Phospho-L-serine => L-Cysteine. O-Phospho-L-serine + Hydrogen sulfide <=> L-Cysteine + Orthophosphate (R07274, EC 2.5.1.47). Catalysed by cysteine synthase: LBLM1_03440.
  L-Histidinol => L-Histidine. L-Histidinol + 2 NAD+ + H2O <=> L-Histidine + 2 NADH + 2 H+ (R01158, EC 1.1.1.23). Catalysed by histidinol dehydrogenase: LBLM1_07615.

Modules complete in this genome
  Cysteine biosynthesis, serine => cysteine (M00021)
  Histidine biosynthesis, PRPP => histidine (M00026)
  Ornithine biosynthesis, glutamate => ornithine (M00028)
  Glycolysis, core module involving three-carbon compounds (M00002)
  PRPP biosynthesis, ribose-5P => PRPP (M00005)
  Pentose phosphate pathway, non-oxidative phase, fructose-6P => ribose-5P (M00007)
  Proline biosynthesis, glutamate => proline (M00015)
  Pentose phosphate pathway, archaea, fructose-6P => ribose-5P (M00580)
  Arginine biosynthesis, ornithine => arginine (M00844)
